Reactions with no subsystem in an organism or community that the file does not name (part 1 of 3)
Subsystem of FNED7-bin-3_model_KBase_model (celawson87/reverseEcology), a genome-scale metabolic model of an organism or community that the file does not name. It holds 317 reactions and 283 genes.

reaction | equation | compartment | EC | gene rule | PMID
N-Acyl-L-aspartate amidohydrolase | H2O + N-Acyl-L-aspartate <-> L-Aspartate + Carboxylic acid | cytosol_0 | 3.5.1.15 | FNED7-bin-3.genome.CDS.3493 | -
aminopeptidase | H2O + gly-asp-L <-> Glycine + L-Aspartate | cytosol_0 | 3.4.13.18 | ((FNED7-bin-3.genome.CDS.4745 or FNED7-bin-3.genome.CDS.4292)) or ((FNED7-bin-3.genome.CDS.4734 or FNED7-bin-3.genome.CDS.3652)) or ((FNED7-bin-3.genome.CDS.4157)) or ((FNED7-bin-3.genome.CDS.5061)) | -
Gly-Phe aminopeptidase | H2O + Gly-Phe <-> Glycine + L-Phenylalanine | cytosol_0 | 3.4.11.2 | ((FNED7-bin-3.genome.CDS.4292 or FNED7-bin-3.genome.CDS.4745)) or ((FNED7-bin-3.genome.CDS.4734 or FNED7-bin-3.genome.CDS.3652)) or ((FNED7-bin-3.genome.CDS.4157)) or ((FNED7-bin-3.genome.CDS.5061)) | -
aminopeptidase | H2O + L-alanylglycine <-> Glycine + L-Alanine | cytosol_0 | 3.4.13.18 | ((FNED7-bin-3.genome.CDS.4292 or FNED7-bin-3.genome.CDS.4745)) or ((FNED7-bin-3.genome.CDS.3652 or FNED7-bin-3.genome.CDS.4734)) or ((FNED7-bin-3.genome.CDS.4157)) or ((FNED7-bin-3.genome.CDS.5061)) | -
Gly-Try aminopeptidase | H2O + Gly-Tyr <-> Glycine + L-Tyrosine | cytosol_0 | 3.4.11.2 | ((FNED7-bin-3.genome.CDS.4745 or FNED7-bin-3.genome.CDS.4292)) or ((FNED7-bin-3.genome.CDS.4734 or FNED7-bin-3.genome.CDS.3652)) or ((FNED7-bin-3.genome.CDS.4157)) or ((FNED7-bin-3.genome.CDS.5061)) | -
aminopeptidase | H2O + Gly-Gln <-> Glycine + L-Glutamine | cytosol_0 | 3.4.13.18 | ((FNED7-bin-3.genome.CDS.4292 or FNED7-bin-3.genome.CDS.4745)) or ((FNED7-bin-3.genome.CDS.4734 or FNED7-bin-3.genome.CDS.3652)) or ((FNED7-bin-3.genome.CDS.4157)) or ((FNED7-bin-3.genome.CDS.5061)) | -
Gly-Cys aminopeptidase | H2O + Gly-Cys <-> Glycine + L-Cysteine | cytosol_0 | 3.4.11.2 | ((FNED7-bin-3.genome.CDS.4745 or FNED7-bin-3.genome.CDS.4292)) or ((FNED7-bin-3.genome.CDS.4734 or FNED7-bin-3.genome.CDS.3652)) or ((FNED7-bin-3.genome.CDS.4157)) or ((FNED7-bin-3.genome.CDS.5061)) | -
methionyl aminopeptidase | H2O + gly-glu-L <-> L-Glutamate + Glycine | cytosol_0 | - | ((FNED7-bin-3.genome.CDS.4745 or FNED7-bin-3.genome.CDS.4292)) or ((FNED7-bin-3.genome.CDS.3652 or FNED7-bin-3.genome.CDS.4734)) or ((FNED7-bin-3.genome.CDS.4157)) or ((FNED7-bin-3.genome.CDS.5061)) | -
10-Formyltetrahydrofolate:L-glutamate ligase (ADP-forming) | ATP + L-Glutamate + 10-Formyltetrahydrofolate -> ADP + Phosphate + H+ + 10-Formyl-THF-L-glutamate | cytosol_0 | 6.3.2.12, 6.3.2.17 | (FNED7-bin-3.genome.CDS.5111) and (FNED7-bin-3.genome.CDS.5111) | -
methionyl aminopeptidase | H2O + ala-L-glu-L <-> L-Glutamate + L-Alanine | cytosol_0 | - | ((FNED7-bin-3.genome.CDS.4292 or FNED7-bin-3.genome.CDS.4745)) or ((FNED7-bin-3.genome.CDS.3652 or FNED7-bin-3.genome.CDS.4734)) or ((FNED7-bin-3.genome.CDS.4157)) or ((FNED7-bin-3.genome.CDS.5061)) | -
4-Hydroxy-L-glutamate:2-oxoglutarate aminotransferase | 2-Oxoglutarate + 4-Hydroxy-L-glutamate <-> L-Glutamate + 4-Hydroxy-2-oxoglutarate | cytosol_0 | 2.6.1.23 | FNED7-bin-3.genome.CDS.5128 or FNED7-bin-3.genome.CDS.3366 | -
ATP:L-glutamate 1-phosphotransferase | ATP + L-Glutamate + H+ <-> ADP + L-Glutamyl 1-phosphate | cytosol_0 | 2.7.2.13 | FNED7-bin-3.genome.CDS.2826 | -
GramPositiveBiomass auto biomass | 0.00793966 Cu2+ + 0.00858713 Isoheptadecanoylcardiolipin (B. subtilis) + 0.00180606 Stearoyllipoteichoic acid (n=24), linked, D-alanine substituted + 0.0282247 UTP + 0.00793966 Cl- + 0.148326 L-Aspartate + 0.00793966 Mg + 0.00793966 Putrescine + 0.00858713 Diisoheptadecanoylphosphatidylglycerol + 0.00793966 K+ + 0.00858713 Dianteisoheptadecanoylphosphatidylethanolamine + 0.00793966 Riboflavin + 0.00180606 glycerol teichoic acid (n=45), linked, glucose substituted + 0.00793966 NAD + 0.00858713 Dianteisoheptadecanoylphosphatidylglycerol + 0.34746 L-Leucine + 0.0134367 TTP + 0.00858713 Anteisoheptadecanoylcardiolipin (B. subtilis) + 0.00180606 Stearoyllipoteichoic acid (n=24), linked, N-acetyl-D-glucosamine + 0.00858713 Phosphatidylglycerol dioctadecanoyl + 0.00793966 Fe2+ + 0.00180606 Stearoyllipoteichoic acid (n=24), linked, unsubstituted + 0.00858713 Stearoylcardiolipin (B. subtilis) + 0.00180606 Peptidoglycan polymer (n subunits) + 0.0261242 CTP + 0.00793966 fe3 + 0.307716 L-Valine + 0.11104 L-Tyrosine + 0.0544956 L-Tryptophan + 41.2914 ATP + 0.00180606 Stearoyllipoteichoic acid (n=24), linked, glucose substituted + 0.00793966 2-Demethylmenaquinone 8 + 0.00180606 Isoheptadecanoyllipoteichoic acid (n=24), linked, N-acetyl-D-glucosamine + 0.00180606 Anteisoheptadecanoyllipoteichoic acid (n=24), linked, D-alanine substituted + 0.323695 L-Lysine + 0.00793966 Sulfate + 0.0819482 L-Histidine + 0.00793966 GSH + 0.267561 L-Alanine + 0.00793966 Ubiquinone-8 + DNA replication + 0.00180606 glycerol teichoic acid (n=45), linked, unsubstituted + 0.00793966 Zn2+ + 0.00793966 TPP + 0.0134367 dGTP + 0.00180606 glycerol teichoic acid (n=45), linked, D-ala substituted + 0.00793966 NADP + 0.113498 L-Methionine + 0.00793966 Mn2+ + 0.00793966 Heme + 0.0424026 GTP + 0.056954 L-Cysteine + 0.00793966 Tetrahydrofolate + 0.00180606 Isoheptadecanoyllipoteichoic acid (n=24), linked, unsubstituted + 0.216753 L-Serine + 0.270429 L-Isoleucine + 0.409331 Glycine + 0.00793966 Pyridoxal phosphate + 0.0134367 dATP + 0.00793966 S-Adenosyl-L-methionine + 0.00180606 tcam + 0.00180606 Anteisoheptadecanoyllipoteichoic acid (n=24), linked, unsubstituted + 0.00180606 Isoheptadecanoyllipoteichoic acid (n=24), linked, glucose substituted + 0.00180606 Anteisoheptadecanoyllipoteichoic acid (n=24), linked, glucose substituted + 0.00793966 Calomide + 0.261005 L-Glutamate + 0.193398 L-Arginine + 0.261005 L-Glutamine + RNA transcription + 0.00858713 Diisoheptadecanoylphosphatidylethanolamine + 0.00180606 Isoheptadecanoyllipoteichoic acid (n=24), linked, D-alanine substituted + 0.00793966 Siroheme + 41.257 H+ + 0.00793966 CoA + 0.0134367 dCTP + 0.00793966 Ca2+ + 0.186842 L-Threonine + 0.00793966 FAD + 0.00858713 phosphatidylethanolamine dioctadecanoyl + 0.161028 L-Proline + 0.00793966 Spermidine + Protein biosynthesis + 0.00180606 Bactoprenyl diphosphate + 0.00793966 Menaquinone 8 + 0.00793966 10-Formyltetrahydrofolate + 0.148326 L-Asparagine + 0.00793966 ACP + 0.00793966 Co2+ + 0.176189 L-Phenylalanine + 0.00180606 Anteisoheptadecanoyllipoteichoic acid (n=24), linked, N-acetyl-D-glucosamine + 0.00793966 5-Methyltetrahydrofolate -> 0.00793966 apo-ACP + 41.257 ADP + 0.184893 PPi + 0.00793966 Cobinamide + 0.00793966 Dimethylbenzimidazole + Biomass + 0.00722423 Peptidoglycan polymer (n-1 subunits) + 45.354 H2O + 41.2491 Phosphate | cytosol_0 | - | - | -
Teichoic acid (glucose substituted) export | Prenol-45n teichoic acid-glucose substituted + Peptidoglycan polymer (n-1 subunits) <-> H+ + Undecaprenylphosphate + glycerol teichoic acid (n=45), linked, glucose substituted | cytosol_0 | 3.6.3.40 | FNED7-bin-3.genome.CDS.4775 or FNED7-bin-3.genome.CDS.3985 | -
Teichoic acid (unsubstituted) export | Prenol-45n teichoic acid + Peptidoglycan polymer (n-1 subunits) <-> H+ + Undecaprenylphosphate + glycerol teichoic acid (n=45), linked, unsubstituted | cytosol_0 | 3.6.3.40 | FNED7-bin-3.genome.CDS.3985 or FNED7-bin-3.genome.CDS.4775 | -
Teichoic acid (D-alanine substituted) export | Prenol-45n teichoic acid-alanine substituted + Peptidoglycan polymer (n-1 subunits) <-> H+ + Undecaprenylphosphate + glycerol teichoic acid (n=45), linked, D-ala substituted | cytosol_0 | 3.6.3.40 | FNED7-bin-3.genome.CDS.3985 or FNED7-bin-3.genome.CDS.4775 | -
Peptidoglycan subunit synthesis | Undecaprenyl-diphospho-N-acetylmuramoyl--N-acetylglucosamine-L-ala-D-glu-meso-2-6-diaminopimeloyl-D-ala-D-ala + Peptidoglycan polymer (n-1 subunits) <-> Bactoprenyl diphosphate + Peptidoglycan polymer (n subunits) | cytosol_0 | - | FNED7-bin-3.genome.CDS.3511 | -
methionyl aminopeptidase | H2O + ala-L-Thr-L <-> L-Alanine + L-Threonine | cytosol_0 | - | ((FNED7-bin-3.genome.CDS.4292 or FNED7-bin-3.genome.CDS.4745)) or ((FNED7-bin-3.genome.CDS.4734 or FNED7-bin-3.genome.CDS.3652)) or ((FNED7-bin-3.genome.CDS.4157)) or ((FNED7-bin-3.genome.CDS.5061)) | -
aminopeptidase | H2O + Ala-Gln <-> L-Alanine + L-Glutamine | cytosol_0 | 3.4.13.18 | ((FNED7-bin-3.genome.CDS.4745 or FNED7-bin-3.genome.CDS.4292)) or ((FNED7-bin-3.genome.CDS.4734 or FNED7-bin-3.genome.CDS.3652)) or ((FNED7-bin-3.genome.CDS.4157)) or ((FNED7-bin-3.genome.CDS.5061)) | -
aminopeptidase | H2O + ala-L-asp-L <-> L-Alanine + L-Aspartate | cytosol_0 | 3.4.13.18 | ((FNED7-bin-3.genome.CDS.4292 or FNED7-bin-3.genome.CDS.4745)) or ((FNED7-bin-3.genome.CDS.3652 or FNED7-bin-3.genome.CDS.4734)) or ((FNED7-bin-3.genome.CDS.4157)) or ((FNED7-bin-3.genome.CDS.5061)) | -
aminopeptidase | H2O + Ala-His <-> L-Alanine + L-Histidine | cytosol_0 | 3.4.13.18 | ((FNED7-bin-3.genome.CDS.4292 or FNED7-bin-3.genome.CDS.4745)) or ((FNED7-bin-3.genome.CDS.3652 or FNED7-bin-3.genome.CDS.4734)) or ((FNED7-bin-3.genome.CDS.4157)) or ((FNED7-bin-3.genome.CDS.5061)) | -
methionyl aminopeptidase | H2O + H+ + met-L-ala-L <-> L-Alanine + L-Methionine | cytosol_0 | - | ((FNED7-bin-3.genome.CDS.4292 or FNED7-bin-3.genome.CDS.4745)) or ((FNED7-bin-3.genome.CDS.3652 or FNED7-bin-3.genome.CDS.4734)) or ((FNED7-bin-3.genome.CDS.4157)) or ((FNED7-bin-3.genome.CDS.5061)) | -
aminopeptidase | H2O + Gly-Met <-> Glycine + L-Methionine | cytosol_0 | 3.4.13.18 | ((FNED7-bin-3.genome.CDS.4292 or FNED7-bin-3.genome.CDS.4745)) or ((FNED7-bin-3.genome.CDS.3652 or FNED7-bin-3.genome.CDS.4734)) or ((FNED7-bin-3.genome.CDS.4157)) or ((FNED7-bin-3.genome.CDS.5061)) | -
Gly-Leu aminopeptidase | H2O + Gly-Leu <-> Glycine + L-Leucine | cytosol_0 | 3.4.11.2 | ((FNED7-bin-3.genome.CDS.4292 or FNED7-bin-3.genome.CDS.4745)) or ((FNED7-bin-3.genome.CDS.3652 or FNED7-bin-3.genome.CDS.4734)) or ((FNED7-bin-3.genome.CDS.4157)) or ((FNED7-bin-3.genome.CDS.5061)) | -
methionyl aminopeptidase | H2O + gly-asn-L <-> Glycine + L-Asparagine | cytosol_0 | - | ((FNED7-bin-3.genome.CDS.4745 or FNED7-bin-3.genome.CDS.4292)) or ((FNED7-bin-3.genome.CDS.3652 or FNED7-bin-3.genome.CDS.4734)) or ((FNED7-bin-3.genome.CDS.4157)) or ((FNED7-bin-3.genome.CDS.5061)) | -
L-Histidinol:NAD+ oxidoreductase | H2O + 2 NAD + L-Histidinol <-> 2 NADH + 3 H+ + L-Histidine | cytosol_0 | 1.1.1.23 | FNED7-bin-3.genome.CDS.2798 or FNED7-bin-3.genome.CDS.4802 | -
thiazole phosphate synthesis | ATP + L-Tyrosine + L-Cysteine + 1-deoxy-D-xylulose5-phosphate -> H2O + CO2 + PPi + AMP + L-Alanine + 2 H+ + 4-Methyl-5--2-phosphoethyl-thiazole + 4-Hydroxy-benzylalcohol | cytosol_0 | - | (FNED7-bin-3.genome.CDS.5058 or FNED7-bin-3.genome.CDS.4536 or FNED7-bin-3.genome.CDS.3583 or FNED7-bin-3.genome.CDS.4364) and (FNED7-bin-3.genome.CDS.4179) | -
2 acylglycerol acylhydrolase | H2O + 2-Glyceride <-> Carboxylic acid + H+ + Glycerol | cytosol_0 | 3.1.1.23 | FNED7-bin-3.genome.CDS.4403 | -
Steryl-ester acylhydrolase | H2O + Steryl ester <-> Carboxylic acid + H+ + Sterol | cytosol_0 | 3.1.1.13 | FNED7-bin-3.genome.CDS.2681 | -
rxn07056 | H2O + Amide <-> NH3 + Carboxylic acid | cytosol_0 | 3.5.1.1, 3.5.1.12, 3.5.1.19 | ((FNED7-bin-3.genome.CDS.4215)) or ((FNED7-bin-3.genome.CDS.5206 or FNED7-bin-3.genome.CDS.5216)) | -
stearoyl-cardiolipin synthase | 2 Phosphatidylglycerol dioctadecanoyl <-> Glycerol + Stearoylcardiolipin (B. subtilis) | cytosol_0 | - | FNED7-bin-3.genome.CDS.3343 | -
isoheptadecanoyl-cardiolipin synthase | 2 Diisoheptadecanoylphosphatidylglycerol <-> Glycerol + Isoheptadecanoylcardiolipin (B. subtilis) | cytosol_0 | - | FNED7-bin-3.genome.CDS.3343 | -
anteisoheptadecanoyl-cardiolipin synthase | 2 Dianteisoheptadecanoylphosphatidylglycerol <-> Glycerol + Anteisoheptadecanoylcardiolipin (B. subtilis) | cytosol_0 | - | FNED7-bin-3.genome.CDS.3343 | -
myristoyl-cardiolipin synthase | 2 Phosphatidylglycerol ditetradecanoyl <-> Glycerol + Myristoylcardiolipin (B. subtilis) | cytosol_0 | - | FNED7-bin-3.genome.CDS.3343 | -
isohexadecanoyl-cardiolipin synthase | 2 Diisohexadecanoylphosphatidylglycerol <-> Glycerol + Isohexadecanoylcardiolipin (B. subtilis) | cytosol_0 | - | FNED7-bin-3.genome.CDS.3343 | -
isopentadecanoyl-cardiolipin synthase | 2 Diisopentadecanoylphosphatidylglycerol <-> Glycerol + Isopentadecanoylcardiolipin (B. subtilis) | cytosol_0 | - | FNED7-bin-3.genome.CDS.3343 | -
palmitoyl-cardiolipin synthase | 2 Phosphatidylglycerol dihexadecanoyl <-> Glycerol + Palmitoylcardiolipin (B. subtilis) | cytosol_0 | - | FNED7-bin-3.genome.CDS.3343 | -
isotetradecanoyl-cardiolipin synthase | 2 Diisotetradecanoylphosphatidylglycerol <-> Glycerol + Isotetradecanoylcardiolipin (B. subtilis) | cytosol_0 | - | FNED7-bin-3.genome.CDS.3343 | -
anteisopentadecanoyl-cardiolipin synthase | 2 Dianteisopentadecanoylphosphatidylglycerol <-> Glycerol + Anteisopentadecanoylcardiolipin (B. subtilis) | cytosol_0 | - | FNED7-bin-3.genome.CDS.3343 | -
FACOAL160(ISO) | ATP + CoA + fa6 -> PPi + AMP + fa6coa | cytosol_0 | 6.2.1.3 | FNED7-bin-3.genome.CDS.2981 or FNED7-bin-3.genome.CDS.1157 or FNED7-bin-3.genome.CDS.2769 or FNED7-bin-3.genome.CDS.3798 | -
isohexadecanoyl-1-acylglycerol-3-phosphate O-acyltransferase | fa6coa + 1-isohexadecanoyl-sn-glycerol 3-phosphate -> CoA + H+ + 1,2-diisohexadecanoyl-sn-glycerol 3-phosphate | cytosol_0 | 2.3.1.51 | FNED7-bin-3.genome.CDS.5233 or FNED7-bin-3.genome.CDS.2771 or FNED7-bin-3.genome.CDS.2760 | -
isohexadecanoyl-phosphatidate cytidylyltransferase | CTP + 1,2-diisohexadecanoyl-sn-glycerol 3-phosphate <-> PPi + H+ + CDP-1,2-diisohexadecanoylglycerol | cytosol_0 | 2.7.7.41 | FNED7-bin-3.genome.CDS.4383 | -
isohexadecanoyl-CDPdiacylglycerol:sn-glycerol-3-phosphate 3-phosphatidyltransferase | Glycerol-3-phosphate + CDP-1,2-diisohexadecanoylglycerol <-> CMP + Diisohexadecanoylphosphatidylglycerophosphate | cytosol_0 | 2.7.8.5 | FNED7-bin-3.genome.CDS.2761 or FNED7-bin-3.genome.CDS.3557 | -
14-methyl-pentadecanoyl-ACP:[acyl-carrier-protein] transferase | CoA + 2 H+ + 14-methyl-pentadecanoyl-ACP <-> fa6coa + ACP | cytosol_0 | 2.3.1.0 | FNED7-bin-3.genome.CDS.4827 | -
Acyl carrier protein acetyltransferase | CoA + Myristoyl-ACP <-> Myristoyl-CoA + ACP | cytosol_0 | - | FNED7-bin-3.genome.CDS.4827 | -
myristoyl-1-acylglycerol-3-phosphate O-acyltransferase | H+ + Myristoyl-CoA + 1-tetradecanoyl-sn-glycerol 3-phosphate -> CoA + 1,2-ditetradecanoyl-sn-glycerol 3-phosphate | cytosol_0 | 2.3.1.51 | FNED7-bin-3.genome.CDS.5233 or FNED7-bin-3.genome.CDS.2771 or FNED7-bin-3.genome.CDS.2760 | -
CDP-diacylglycerol synthetase (n-C14:0) | CTP + 1,2-ditetradecanoyl-sn-glycerol 3-phosphate <-> PPi + H+ + CDP-1,2-ditetradecanoylglycerol | cytosol_0 | 2.7.7.41 | FNED7-bin-3.genome.CDS.4383 | -
Phosphatidylglycerol synthase (n-C14:0) | Glycerol-3-phosphate + CDP-1,2-ditetradecanoylglycerol <-> CMP + Phosphatidylglycerophosphate ditetradecanoyl | cytosol_0 | 2.7.8.5 | FNED7-bin-3.genome.CDS.3557 or FNED7-bin-3.genome.CDS.2761 | -
stearyl-ACP:[acyl-carrier-protein] transferase | CoA + H+ + Octodecanoyl-ACP <-> strcoa + ACP | cytosol_0 | 2.3.1.3 | FNED7-bin-3.genome.CDS.4827 | -
stearoyl-1-acylglycerol-3-phosphate O-acyltransferase | H+ + strcoa + 1-octadecanoyl-sn-glycerol 3-phosphate -> CoA + 1,2-dioctadecanoyl-sn-glycerol 3-phosphate | cytosol_0 | 2.3.1.51 | FNED7-bin-3.genome.CDS.5233 or FNED7-bin-3.genome.CDS.2771 or FNED7-bin-3.genome.CDS.2760 | -
CDP-diacylglycerol synthetase (n-C18:0) | CTP + 1,2-dioctadecanoyl-sn-glycerol 3-phosphate <-> PPi + H+ + CDP-1,2-dioctadecanoylglycerol | cytosol_0 | 2.7.7.41 | FNED7-bin-3.genome.CDS.4383 | -
Phosphatidylglycerol synthase (n-C18:0) | Glycerol-3-phosphate + CDP-1,2-dioctadecanoylglycerol <-> CMP + Phosphatidylglycerophosphate dioctadecanoyl | cytosol_0 | 2.7.8.5 | FNED7-bin-3.genome.CDS.2761 or FNED7-bin-3.genome.CDS.3557 | -
13-methyl-tetra-decanoyl-ACP:[acyl-carrier-protein] transferase | CoA + 2 H+ + 13-methyl-tetra-decanoyl-ACP <-> fa3coa + ACP | cytosol_0 | 2.3.1.0 | FNED7-bin-3.genome.CDS.4827 | -
isopentadecanoyl-1-acylglycerol-3-phosphate O-acyltransferase | fa3coa + 1-isopentadecanoyl-sn-glycerol 3-phosphate -> CoA + H+ + 1,2-diisopentadecanoyl-sn-glycerol 3-phosphate | cytosol_0 | 2.3.1.51 | FNED7-bin-3.genome.CDS.5233 or FNED7-bin-3.genome.CDS.2771 or FNED7-bin-3.genome.CDS.2760 | -
isopentadecanoyl-phosphatidate cytidylyltransferase | CTP + 1,2-diisopentadecanoyl-sn-glycerol 3-phosphate <-> PPi + H+ + CDP-1,2-diisopentadecanoylglycerol | cytosol_0 | 2.7.7.41 | FNED7-bin-3.genome.CDS.4383 | -
isopentadecanoyl-CDPdiacylglycerol:sn-glycerol-3-phosphate 3-phosphatidyltransferase | Glycerol-3-phosphate + CDP-1,2-diisopentadecanoylglycerol <-> CMP + Diisopentadecanoylphosphatidylglycerophosphate | cytosol_0 | 2.7.8.5 | FNED7-bin-3.genome.CDS.2761 or FNED7-bin-3.genome.CDS.3557 | -
2-methylbutanoyl-CoA:[acyl-carrier-protein] transferase | 2-Methylbutyryl-CoA + ACP <-> CoA + H+ + 2-methylbutyryl-ACP | cytosol_0 | 2.3.1.0 | FNED7-bin-3.genome.CDS.4827 | -
4-methyl-3-oxo-hexanoyl-ACP:malonyl-[acyl-carrier-protein] C-acyltransferase (decarboxylating) | Malonyl-acyl-carrierprotein- + 2-methylbutyryl-ACP -> CO2 + ACP + 4-methyl-3-oxo-hexanoyl-ACP | cytosol_0 | 2.3.1.0 | (FNED7-bin-3.genome.CDS.4830) and (FNED7-bin-3.genome.CDS.3966 or FNED7-bin-3.genome.CDS.4828) | -
2-methylpropionyl-CoA:[acyl-carrier-protein] transferase | Isobutyryl-CoA + ACP <-> CoA + H+ + isobutyryl-ACP | cytosol_0 | 2.3.1.0 | FNED7-bin-3.genome.CDS.4827 | -
2-methylpropionyl-ACP:malonyl-[acyl-carrier-protein] C-acyltransferase (decarboxylating) | Malonyl-acyl-carrierprotein- + isobutyryl-ACP -> CO2 + ACP + 4-methyl-3-oxo-pentanoyl-ACP | cytosol_0 | 2.3.1.0 | (FNED7-bin-3.genome.CDS.4828 or FNED7-bin-3.genome.CDS.3966) and (FNED7-bin-3.genome.CDS.4830) | -
14-methyl-hexa-decanoyl-ACP:[acyl-carrier-protein] transferase | CoA + 2 H+ + 14-methyl-hexa-decanoyl-ACP <-> fa12coa + ACP | cytosol_0 | 2.3.1.0 | FNED7-bin-3.genome.CDS.4827 | -
anteisoheptadecanoyl-1-acylglycerol-3-phosphate O-acyltransferase | fa12coa + 1-anteisoheptadecanoyl-sn-glycerol 3-phosphate -> CoA + H+ + 1,2-dianteisoheptadecanoyl-sn-glycerol 3-phosphate | cytosol_0 | 2.3.1.51 | FNED7-bin-3.genome.CDS.5233 or FNED7-bin-3.genome.CDS.2760 or FNED7-bin-3.genome.CDS.2771 | -
anteisoheptadecanoyl-phosphatidate cytidylyltransferase | CTP + 1,2-dianteisoheptadecanoyl-sn-glycerol 3-phosphate <-> PPi + H+ + CDP-1,2-dianteisoheptadecanoylglycerol | cytosol_0 | 2.7.7.41 | FNED7-bin-3.genome.CDS.4383 | -
anteisoheptadecanoyl-CDPdiacylglycerol:sn-glycerol-3-phosphate 3-phosphatidyltransferase | Glycerol-3-phosphate + CDP-1,2-dianteisoheptadecanoylglycerol <-> CMP + Dianteisoheptadecanoylphosphatidylglycerophosphate | cytosol_0 | 2.7.8.5 | FNED7-bin-3.genome.CDS.2761 or FNED7-bin-3.genome.CDS.3557 | -
12-methyl-tetra-decanoyl-ACP:[acyl-carrier-protein] transferase | CoA + 2 H+ + 12-methyl-tetra-decanoyl-ACP <-> fa4coa + ACP | cytosol_0 | 2.3.1.0 | FNED7-bin-3.genome.CDS.4827 | -
anteisopentadecanoyl-1-acylglycerol-3-phosphate O-acyltransferase | fa4coa + 1-anteisopentadecanoyl-sn-glycerol 3-phosphate -> CoA + H+ + 1,2-dianteisopentadecanoyl-sn-glycerol 3-phosphate | cytosol_0 | 2.3.1.51 | FNED7-bin-3.genome.CDS.5233 or FNED7-bin-3.genome.CDS.2771 or FNED7-bin-3.genome.CDS.2760 | -
anteisopentadecanoyl-phosphatidate cytidylyltransferase | CTP + 1,2-dianteisopentadecanoyl-sn-glycerol 3-phosphate <-> PPi + H+ + CDP-1,2-dianteisopentadecanoylglycerol | cytosol_0 | 2.7.7.41 | FNED7-bin-3.genome.CDS.4383 | -
anteisopentadecanoyl-CDPdiacylglycerol:sn-glycerol-3-phosphate 3-phosphatidyltransferase | Glycerol-3-phosphate + CDP-1,2-dianteisopentadecanoylglycerol <-> CMP + Dianteisopentadecanoylphosphatidylglycerophosphate | cytosol_0 | 2.7.8.5 | FNED7-bin-3.genome.CDS.2761 or FNED7-bin-3.genome.CDS.3557 | -
12-methyl-tridecanoyl-ACP:[acyl-carrier-protein] transferase | CoA + 2 H+ + 12-methyl-tridecanoyl-ACP <-> fa1coa + ACP | cytosol_0 | 2.3.1.0 | FNED7-bin-3.genome.CDS.4827 | -
isotetradecanoyl-1-acylglycerol-3-phosphate O-acyltransferase | fa1coa + 1-isotetradecanoyl-sn-glycerol 3-phosphate -> CoA + H+ + 1,2-diisotetradecanoyl-sn-glycerol 3-phosphate | cytosol_0 | 2.3.1.51 | FNED7-bin-3.genome.CDS.2760 or FNED7-bin-3.genome.CDS.2771 or FNED7-bin-3.genome.CDS.5233 | -
isotetradecanoyl-phosphatidate cytidylyltransferase | CTP + 1,2-diisotetradecanoyl-sn-glycerol 3-phosphate <-> PPi + H+ + CDP-1,2-diisotetradecanoylglycerol | cytosol_0 | 2.7.7.41 | FNED7-bin-3.genome.CDS.4383 | -
isotetradecanoyl-CDPdiacylglycerol:sn-glycerol-3-phosphate 3-phosphatidyltransferase | Glycerol-3-phosphate + CDP-1,2-diisotetradecanoylglycerol <-> CMP + Diisotetradecanoylphosphatidylglycerophosphate | cytosol_0 | 2.7.8.5 | FNED7-bin-3.genome.CDS.3557 or FNED7-bin-3.genome.CDS.2761 | -
15-methyl-hexa-decanoyl-ACP:[acyl-carrier-protein] transferase | CoA + 2 H+ + 15-methyl-hexa-decanoyl-ACP <-> fa11coa + ACP | cytosol_0 | 2.3.1.0 | FNED7-bin-3.genome.CDS.4827 | -
isoheptadecanoyl-1-acylglycerol-3-phosphate O-acyltransferase | fa11coa + 1-isoheptadecanoyl-sn-glycerol 3-phosphate -> CoA + H+ + 1,2-diisoheptadecanoyl-sn-glycerol 3-phosphate | cytosol_0 | 2.3.1.51 | FNED7-bin-3.genome.CDS.5233 or FNED7-bin-3.genome.CDS.2760 or FNED7-bin-3.genome.CDS.2771 | -
isoheptadecanoyl-phosphatidate cytidylyltransferase | CTP + 1,2-diisoheptadecanoyl-sn-glycerol 3-phosphate <-> PPi + H+ + CDP-1,2-diisoheptadecanoylglycerol | cytosol_0 | 2.7.7.41 | FNED7-bin-3.genome.CDS.4383 | -
isoheptadecanoyl-CDPdiacylglycerol:sn-glycerol-3-phosphate 3-phosphatidyltransferase | Glycerol-3-phosphate + CDP-1,2-diisoheptadecanoylglycerol <-> CMP + Diisoheptadecanoylphosphatidylglycerophosphate | cytosol_0 | 2.7.8.5 | FNED7-bin-3.genome.CDS.3557 or FNED7-bin-3.genome.CDS.2761 | -
3-methylbutanoyl-CoA:[acyl-carrier-protein] transferase | Isovaleryl-CoA + ACP <-> CoA + H+ + isovaleryl-ACP | cytosol_0 | 2.3.1.0 | FNED7-bin-3.genome.CDS.4827 | -
3-methylbutanoyl-ACP:malonyl-[acyl-carrier-protein] C-acyltransferase (decarboxylating) | Malonyl-acyl-carrierprotein- + isovaleryl-ACP -> CO2 + ACP + 5-methyl-3-oxo-hexanoyl-ACP | cytosol_0 | 2.3.1.0 | (FNED7-bin-3.genome.CDS.3966 or FNED7-bin-3.genome.CDS.4828) and (FNED7-bin-3.genome.CDS.4830) | -
5-methyl-3-oxo-hexanoyl-ACP:NADP+ oxidoreductase | NADPH + H+ + 5-methyl-3-oxo-hexanoyl-ACP <-> NADP + 5-methyl-3-hydroxy-hexanoyl-ACP | cytosol_0 | 1.1.1.0 | FNED7-bin-3.genome.CDS.4404 or FNED7-bin-3.genome.CDS.3608 or FNED7-bin-3.genome.CDS.3286 or FNED7-bin-3.genome.CDS.2847 or FNED7-bin-3.genome.CDS.4158 or FNED7-bin-3.genome.CDS.3289 or FNED7-bin-3.genome.CDS.3010 or FNED7-bin-3.genome.CDS.3242 or FNED7-bin-3.genome.CDS.3709 or FNED7-bin-3.genome.CDS.3193 or FNED7-bin-3.genome.CDS.3352 or FNED7-bin-3.genome.CDS.4605 or FNED7-bin-3.genome.CDS.3188 or FNED7-bin-3.genome.CDS.3745 | -
4-methyl-3-oxo-pentanoyl-ACP:NADP+ oxidoreductase | NADPH + H+ + 4-methyl-3-oxo-pentanoyl-ACP <-> NADP + 4-methyl-3-hydroxy-pentanoyl-ACP | cytosol_0 | 1.1.1.0 | FNED7-bin-3.genome.CDS.3188 or FNED7-bin-3.genome.CDS.3745 or FNED7-bin-3.genome.CDS.3193 or FNED7-bin-3.genome.CDS.3352 or FNED7-bin-3.genome.CDS.4605 or FNED7-bin-3.genome.CDS.4158 or FNED7-bin-3.genome.CDS.2847 or FNED7-bin-3.genome.CDS.3289 or FNED7-bin-3.genome.CDS.3286 or FNED7-bin-3.genome.CDS.3242 or FNED7-bin-3.genome.CDS.3010 or FNED7-bin-3.genome.CDS.3709 or FNED7-bin-3.genome.CDS.4404 or FNED7-bin-3.genome.CDS.3608 | -
4-methyl-3-oxo-hexanoyl-ACP:NADP+ oxidoreductase | NADPH + H+ + 4-methyl-3-oxo-hexanoyl-ACP <-> NADP + 4-methyl-3-hydroxy-hexanoyl-ACP | cytosol_0 | 1.1.1.0 | FNED7-bin-3.genome.CDS.3188 or FNED7-bin-3.genome.CDS.3745 or FNED7-bin-3.genome.CDS.3193 or FNED7-bin-3.genome.CDS.4605 or FNED7-bin-3.genome.CDS.3352 or FNED7-bin-3.genome.CDS.2847 or FNED7-bin-3.genome.CDS.4158 or FNED7-bin-3.genome.CDS.3286 or FNED7-bin-3.genome.CDS.3289 or FNED7-bin-3.genome.CDS.3709 or FNED7-bin-3.genome.CDS.3242 or FNED7-bin-3.genome.CDS.3010 or FNED7-bin-3.genome.CDS.3608 or FNED7-bin-3.genome.CDS.4404 | -
anteisoheptadecanoyl-lipoteichoic acid synthesis (n=24), linked, N-acetylglucosamine substituted | 24 UDP-N-acetylglucosamine + Anteisoheptadecanoyllipoteichoic acid (n=24), linked, unsubstituted <-> 24 UDP + Anteisoheptadecanoyllipoteichoic acid (n=24), linked, N-acetyl-D-glucosamine | cytosol_0 | 2.7.8.- | FNED7-bin-3.genome.CDS.4940 | -
citrate hydroxymutase | Citrate <-> Isocitrate | cytosol_0 | 4.2.1.3 | (FNED7-bin-3.genome.CDS.4715) and (FNED7-bin-3.genome.CDS.4715) | -
(S,S)-Butane-2,3-diol:NAD+ oxidoreductase | NAD + (S,S)-2,3-Butanediol <-> NADH + H+ + (S)-Acetoin | cytosol_0 | - | FNED7-bin-3.genome.CDS.3861 or FNED7-bin-3.genome.CDS.4155 | -
DNA replication | -> DNA replication | cytosol_0 | - | (FNED7-bin-3.genome.CDS.3438) and (FNED7-bin-3.genome.CDS.5197) and (FNED7-bin-3.genome.CDS.3091) and (FNED7-bin-3.genome.CDS.4011) and (FNED7-bin-3.genome.CDS.3068) and (FNED7-bin-3.genome.CDS.3519) and (FNED7-bin-3.genome.CDS.205 or FNED7-bin-3.genome.CDS.2797 or FNED7-bin-3.genome.CDS.2869) and (FNED7-bin-3.genome.CDS.3087) and (FNED7-bin-3.genome.CDS.3088) and (FNED7-bin-3.genome.CDS.3092) and (FNED7-bin-3.genome.CDS.3499) and (FNED7-bin-3.genome.CDS.4362) and (FNED7-bin-3.genome.CDS.3501) and (FNED7-bin-3.genome.CDS.4655) and (FNED7-bin-3.genome.CDS.4859) and (FNED7-bin-3.genome.CDS.4724) and (FNED7-bin-3.genome.CDS.4250) and (FNED7-bin-3.genome.CDS.4723) and (FNED7-bin-3.genome.CDS.4010) | -
ATP:guanidinoethyyl-methyl-phosphate phosphotransferase | ATP + Guanidinoethyl methyl phosphate <-> ADP + H+ + N'-Phosphoguanidinoethyl methyl phosphate | cytosol_0 | 2.7.3.7 | FNED7-bin-3.genome.CDS.4198 | -
Sulfate adenyltransferase | H2O + ATP + GTP + Sulfate <-> Phosphate + PPi + GDP + H+ + APS | cytosol_0 | - | (FNED7-bin-3.genome.CDS.4218) and (FNED7-bin-3.genome.CDS.4219) | -
15-methyl-trans-hexa-dec-2-enoyl-ACP:NADP+ oxidoreductase (A-specific) | NADPH + H+ + 15-methyl-trans-hexa-dec-2-enoyl-ACP -> NADP + 15-methyl-hexa-decanoyl-ACP | cytosol_0 | 1.3.1.0 | FNED7-bin-3.genome.CDS.4625 | -
O-Succinylbenzoyl-CoA 1,4-dihydroxy-2-naphthoate-lyase | Succinylbenzoyl-CoA -> CoA + 1-4-Dihydroxy-2-naphthoate | cytosol_0 | 4.1.3.36 | FNED7-bin-3.genome.CDS.3331 | -
ATP:D-ribose-5-phosphate 1-phosphotransferase | ATP + H+ + ribose-5-phosphate <-> ADP + Ribose 1,5-bisphosphate | cytosol_0 | 2.7.1.18 | FNED7-bin-3.genome.CDS.3513 | -
Lysophospholipase L1 (2-acylglycerophosphoethanolamine, n-C16:1) (periplasm) | H2O + 1-Acyl-sn-glycero-3-phosphoethanolamine hexadec-9-enoyl <-> H+ + Glycerophosphoethanolamine + hexadecenoate | cytosol_0 | 3.1.1.5 | FNED7-bin-3.genome.CDS.3226 | -
Lysophospholipase L2 (2-acylglycerophosphoethanolamine, n-C12:0) | H2O + 2-Acyl-sn-glycero-3-phosphoethanolamine dodecanoyl <-> H+ + Glycerophosphoethanolamine + ddca | cytosol_0 | 3.1.1.5 | FNED7-bin-3.genome.CDS.3226 | -
Lysophospholipase L1 (2-acylglycerophosphoethanolamine, n-C18:1) (periplasm) | H2O + L-2-Lysophosphatidylethanolamine <-> H+ + Glycerophosphoethanolamine + octadecenoate | cytosol_0 | 3.1.1.5 | FNED7-bin-3.genome.CDS.3226 | -
Lysophospholipase L2 (2-acylglycerophosphoethanolamine, n-C16:0) | H2O + 2-Acyl-sn-glycero-3-phosphoethanolamine (n-C16:0) <-> H+ + Palmitate + Glycerophosphoethanolamine | cytosol_0 | 3.1.1.5 | FNED7-bin-3.genome.CDS.3226 | -
Lysophospholipase L1 (2-acylglycerophosphotidate, n-C16:0) (periplasm) | H2O + 1-hexadecanoyl-sn-glycerol 3-phosphate <-> 2 H+ + Glycerol-3-phosphate + Palmitate | cytosol_0 | 3.1.1.5 | FNED7-bin-3.genome.CDS.3226 | -
Lysophospholipase L2 (2-acylglycerophosphotidate, n-C12:0) | H2O + 2-dodecanoyl-sn-glycerol 3-phosphate <-> 2 H+ + Glycerol-3-phosphate + ddca | cytosol_0 | 3.1.1.5 | FNED7-bin-3.genome.CDS.3226 | -
Lysophospholipase L1 (2-acylglycerophosphotidate, n-C12:0) (periplasm) | H2O + 1-dodecanoyl-sn-glycerol 3-phosphate <-> H+ + Glycerol-3-phosphate + ddca | cytosol_0 | 3.1.1.5 | FNED7-bin-3.genome.CDS.3226 | -
Lysophospholipase L2 (2-acylglycerophosphotidate, n-C18:1) | H2O + 2-octadec-11-enoyl-sn-glycerol 3-phosphate <-> 2 H+ + Glycerol-3-phosphate + octadecenoate | cytosol_0 | 3.1.1.5 | FNED7-bin-3.genome.CDS.3226 | -
Lysophospholipase L1 (2-acylglycerophosphotidate, n-C18:1) (periplasm) | H2O + 1-octadec-11-enoyl-sn-glycerol 3-phosphate <-> 2 H+ + Glycerol-3-phosphate + octadecenoate | cytosol_0 | 3.1.1.5 | FNED7-bin-3.genome.CDS.3226 | -
Phosphatidylglycerol synthase (n-C16:0) | Glycerol-3-phosphate + CDP-1,2-dihexadecanoylglycerol <-> CMP + Phosphatidylglycerophosphate dihexadecanoyl | cytosol_0 | 2.7.8.5 | FNED7-bin-3.genome.CDS.2761 or FNED7-bin-3.genome.CDS.3557 | -